One subsystem of Path2Models BMID000000141276, a genome-scale metabolic model of Pyrococcus furiosus (strain ATCC 43587 / DSM 3638 / JCM 8422 / Vc1): 8 reactions and 10 genes.
The model assigns no subsystems; reactions are grouped by the KEGG pathway of their KEGG reaction, so a group may be only a fragment of its pathway. Arrows are two-way because the pipeline did not curate directions.

reaction | equation | compartment | EC | gene rule | PMID
acetyl-CoA:acetoacetyl-CoA C-acetyltransferase (thioester-hydrolysing, carboxymethyl-forming) | H(+) + CoA + (3S)-3-hydroxy-3-methylglutaryl-CoA(5-) <=> acetoacetyl-CoA(4-) + H2O + acetyl-CoA(4-) | intracellular | 2.3.3.10, 4.1.3.5 | PF_RS04885 | -
Acetyl-CoA:acetyl-CoA C-acetyltransferase | CoA + acetoacetyl-CoA(4-) <=> 2 acetyl-CoA(4-) | intracellular | 2.3.1.16, 2.3.1.9 | PF_RS04890 | -
pyruvate:ferredoxin 2-oxidoreductase (CoA-acetylating) | H(+) + CO(2) + reduced ferredoxin + acetyl-CoA(4-) <=> CoA + oxidized ferredoxin + pyruvate | intracellular | 1.2.7.-, 1.2.7.1 | porB or porA or porD | -
pyruvate:pyruvate acetaldehydetransferase (decarboxylating) | H(+) + 2 pyruvate <=> CO(2) + 2-acetyllactate | intracellular | 2.2.1.6, 4.1.3.18 | ilvB | -
4-aminobutyrate transaminase (pyruvate dependent) | 4-oxobutanoate + L-alanine zwitterion <=> 4-aminobutanoate + pyruvate | intracellular | 2.6.1.-, 2.6.1.96 | PF_RS02630 or PF_RS06160 or PF_RS07120 | -
4-aminobutanoate:2-oxoglutarate aminotransferase | 4-oxobutanoate + L-glutamate <=> 4-aminobutanoate + 2-oxoglutarate | intracellular | 2.6.1.19 | PF_RS02630 or PF_RS06160 or PF_RS07120 | -
Acetyl-CoA:formate C-acetyltransferase | CoA + pyruvate <=> acetyl-CoA(4-) + formate | intracellular | 1.97.1.4, 2.3.1.54 | porB or porA or porD | -
Maleate cis-trans-isomerase | fumarate(2-) <=> maleate(2-) | intracellular | 5.2.1.1 | PF_RS06720 | -

Subsystem: Butanoate metabolism